cl2-3a_transposed_filled_constrained (YahyaFarooqi/AntiGEM): Citric Acid Cycle
Organism: Bacillus subtilis subsp. subtilis str. 168
7 reactions and 12 genes.
The model file names no subsystems; reactions are grouped by the subsystem or pathway that their identifiers have in BiGG, VMH, KEGG or MetaCyc, so a group may be only a fragment of its pathway.

1. Aconitate hydratase (ACONT), EC 4.2.1.3
   Citrate => Isocitrate  (cytosol)
   Genes: citB [BSU18000]

2. Isocitrate dehydrogenase (NADP) (ICDHyr), EC 1.1.1.42
   Isocitrate + NADP+ => 2-Oxoglutarate + CO2 + NADPH  (cytosol)
   Genes: icd [BSU29130]

3. 2-Oxogluterate dehydrogenase (AKGDH), EC 1.2.1.52, 2.3.1.61, 1.8.1.4, 1.2.4.2
   2-Oxoglutarate + CoA + NAD+ => CO2 + NADH + Succinyl-CoA  (cytosol)
   Genes: odhA [BSU19370] and odhB [BSU19360] and pdhD [BSU14610]

4. Succinyl-CoA synthetase (ADP-forming) (SUCOAS), EC 6.2.1.5
   ADP + Phosphate + Succinyl-CoA => ATP + CoA + Succinate  (cytosol)
   Genes: sucC [BSU16090] and sucD [BSU16100]

5. Succinate dehydrogenase (SUCD1), EC 1.3.5.1
   FAD + Succinate => FADH2 + Fumarate  (cytosol)
   Genes: sdhC [BSU28450] and sdhA [BSU28440] and sdhB [BSU28430]

6. Fumarase (FUM), EC 4.2.1.2
   Fumarate + H2O => L-Malate  (cytosol)
   Genes: fumC [BSU33040]

7. Malate dehydrogenase (MDH), EC 1.1.1.37, 1.1.1.299
   L-Malate + NAD+ => H+ + NADH + Oxaloacetate  (cytosol)
   Genes: mdh [BSU29120]

Genes: citB, odhA, odhB, pdhD, fumC, icd, mdh, sdhC, sdhA, sdhB, sucC, sucD